Model Exported from COBRA Toolbox (segrelab/Prochlorococcus_Model): Purine metabolism
Organism: Prochlorococcus marinus subsp. pastoris str. CCMP1986
40 reactions and 28 genes.

reaction | equation | compartment | EC | gene rule | PMID
ATP:AMP phosphotransferase | ATP + AMP ⇌ 2 ADP | cytoplasm | - | COBRAProtein503 [PMM1539] | -
Adenosine 5-monophosphate phosphohydrolase | 2 H2O + AMP ⇌ Orthophosphate + Adenosine | cytoplasm | - | COBRAProtein429 [PMM1271] | -
AMP:diphosphate phospho-D-ribosyltransferase | Diphosphate + AMP ⇌ 5-Phospho-alpha-D-ribose 1-diphosphate + Adenine | cytoplasm | - | COBRAProtein389 [PMM1122] | -
5-phosphoribosylamine:diphosphate phospho-alpha-D-ribosyltransferase | H2O + L-Glutamine + 5-Phospho-alpha-D-ribose 1-diphosphate → Diphosphate + L-Glutamate + 5-Phosphoribosylamine | cytoplasm | - | COBRAProtein3 [PMM0004] | -
5-Phospho-D-ribosylamine:glycine ligase | ATP + Glycine + 5-Phosphoribosylamine ⇌ ADP + Orthophosphate + 5-Phosphoribosylglycinamide | cytoplasm | - | COBRAProtein322 [PMM0891] and COBRAProtein360 [PMM1004] and COBRAProtein457 [PMM1339] and COBRAProtein513 [PMM1589] and COBRAProtein458 [PMM1340] | -
10-Formyltetrahydrofolate:5-phosphoribosylglycinamide formyltransferase | 10-Formyltetrahydrofolate + 5-Phosphoribosylglycinamide ⇌ Tetrahydrofolate + 5-Phosphoribosyl-N-formylglycinamide | cytoplasm | - | COBRAProtein322 [PMM0891] and COBRAProtein360 [PMM1004] and COBRAProtein513 [PMM1589] and COBRAProtein458 [PMM1340] | -
5-Phosphoribosylformylglycinamide:L-glutamine amido-ligase | H2O + ATP + L-Glutamine + 5-Phosphoribosyl-N-formylglycinamide → ADP + Orthophosphate + L-Glutamate + 2-(Formamido)-N1-(5-phosphoribosyl)acetamidine | cytoplasm | - | COBRAProtein2 [PMM0003] and COBRAProtein288 [PMM0779] and COBRAProtein289 [PMM0780] | -
2-(Formamido)-N1-(5-phosphoribosyl)acetamidine cyclo-ligase | ATP + 2-(Formamido)-N1-(5-phosphoribosyl)acetamidine → ADP + Orthophosphate + Aminoimidazole ribotide | cytoplasm | - | COBRAProtein322 [PMM0891] and COBRAProtein360 [PMM1004] and COBRAProtein513 [PMM1589] and COBRAProtein458 [PMM1340] | -
5-amino-1-(5-phospho-D-ribosyl)imidazole:carbon-dioxide ligase | ATP + H+ + HCO3- + Aminoimidazole ribotide → ADP + Orthophosphate + 5-Carboxyamino-1-(5-phospho-D-ribosyl)imidazole | cytoplasm | - | COBRAProtein264 [PMM0683] | -
5-carboxyamino-1-(5-phospho-D-ribosyl)imidazole carboxymutase | 5-Carboxyamino-1-(5-phospho-D-ribosyl)imidazole → 1-(5-Phospho-D-ribosyl)-5-amino-4-imidazolecarboxylate | cytoplasm | - | COBRAProtein61 [PMM0167] | -
1-(5-Phosphoribosyl)-5-amino-4-carboxyimidazole:L-aspartate ligase | ATP + L-Aspartate + 1-(5-Phospho-D-ribosyl)-5-amino-4-imidazolecarboxylate ⇌ ADP + Orthophosphate + 1-(5-Phosphoribosyl)-5-amino-4-(N-succinocarboxamide)-imidazole | cytoplasm | - | COBRAProtein264 [PMM0683] and COBRAProtein457 [PMM1339] and COBRAProtein458 [PMM1340] | -
1-(5-Phosphoribosyl)-5-amino-4-(N-succinocarboxamide)-imidazole AMP-lyase | 1-(5-Phosphoribosyl)-5-amino-4-(N-succinocarboxamide)-imidazole ⇌ Fumarate + 1-(5-Phosphoribosyl)-5-amino-4-imidazolecarboxamide | cytoplasm | - | COBRAProtein482 [PMM1465] | -
10-Formyltetrahydrofolate:5-phosphoribosyl-5-amino-4-imidazolecarboxamide formyltransferase | 10-Formyltetrahydrofolate + 1-(5-Phosphoribosyl)-5-amino-4-imidazolecarboxamide ⇌ Tetrahydrofolate + 1-(5-Phosphoribosyl)-5-formamido-4-imidazolecarboxamide | cytoplasm | - | COBRAProtein108 [PMM0266] | -
IMP 1,2-hydrolase | 1-(5-Phosphoribosyl)-5-formamido-4-imidazolecarboxamide → H2O + IMP | cytoplasm | - | COBRAProtein108 [PMM0266] | -
Inosine 5-monophosphate phosphohydrolase | H2O + IMP ⇌ Orthophosphate + Inosine | cytoplasm | - | COBRAProtein429 [PMM1271] | -
IMP:NAD+ oxidoreductase | H2O + NAD+ + IMP → NADH + H+ + Xanthosine 5-phosphate | cytoplasm | - | COBRAProtein370 [PMM1062] and COBRAProtein113 [PMM0279] | -
Xanthosine-5-phosphate:ammonia ligase | ATP + Ammonia + Xanthosine 5-phosphate ⇌ Diphosphate + AMP + GMP | cytoplasm | - | COBRAProtein10 [PMM0037] | -
ATP:GMP phosphotransferase | ATP + GMP ⇌ ADP + GDP | cytoplasm | - | COBRAProtein181 [PMM0467] | -
Guanosine 5-monophosphate phosphohydrolase | H2O + GMP ⇌ Orthophosphate + Guanosine | cytoplasm | - | COBRAProtein429 [PMM1271] | -
GMP:diphosphate 5-phospho-alpha-D-ribosyltransferase | Diphosphate + GMP ⇌ 5-Phospho-alpha-D-ribose 1-diphosphate + Guanine | cytoplasm | - | COBRAProtein389 [PMM1122] | -
Xanthosine 5-phosphate phosphohydrolase | H2O + Xanthosine 5-phosphate ⇌ Orthophosphate + Xanthosine | cytoplasm | - | COBRAProtein429 [PMM1271] | -
IMP:L-aspartate ligase | GTP + L-Aspartate + IMP → Orthophosphate + GDP + N6-(1_2-Dicarboxyethyl)-AMP | cytoplasm | - | COBRAProtein192 [PMM0506] | -
N6-(1,2-dicarboxyethyl)AMP AMP-lyase | N6-(1_2-Dicarboxyethyl)-AMP → AMP + Fumarate | cytoplasm | - | COBRAProtein482 [PMM1465] | -
ATP:GDP phosphotransferase | ATP + GDP ⇌ ADP + GTP | cytoplasm | - | COBRAProtein14 [PMM0046] | -
GTP diphosphohydrolase | H2O + GTP → Diphosphate + GMP | cytoplasm | - | COBRAProtein113 [PMM0279] and COBRAProtein549 [PMM1684] and COBRAProtein209 [PMM0548] | -
ATP:GTP 3-diphosphotransferase | ATP + GTP → AMP + Guanosine 3-diphosphate 5-triphosphate | cytoplasm | - | COBRAProtein76 [PMM0191] | -
guanosine 3-diphosphate 5-triphosphate 5-phosphohydrolase | H2O + Guanosine 3-diphosphate 5-triphosphate → Orthophosphate + Guanosine 3_5-bis(diphosphate) | cytoplasm | - | COBRAProtein177 [PMM0457] | -
guanosine-3,5-bis(diphosphate) 3-diphosphohydrolase | H2O + Guanosine 3_5-bis(diphosphate) → Diphosphate + GDP | cytoplasm | - | COBRAProtein76 [PMM0191] | -
GTP:pyruvate 2-O-phosphotransferase | GDP + Phosphoenolpyruvate → Pyruvate + GTP | cytoplasm | - | COBRAProtein332 [PMM0912] | -
ATP:dAMP phosphotransferase | ATP + dAMP ⇌ ADP + dADP | cytoplasm | - | COBRAProtein503 [PMM1539] | -
ATP:dADP phosphotransferase | ATP + dADP → ADP + dATP | cytoplasm | - | COBRAProtein14 [PMM0046] | -
dATP:pyruvate 2-O-phosphotransferase | Phosphoenolpyruvate + dADP → Pyruvate + dATP | cytoplasm | - | COBRAProtein332 [PMM0912] | -
2-Deoxyadenosine 5-diphosphate:oxidized-thioredoxin 2-oxidoreductase | ADP + Thioredoxin → H2O + dADP + Thioredoxin disulfide | cytoplasm | - | COBRAProtein255 [PMM0661] | -
2'-Deoxyguanosine 5'-diphosphate:oxidized-thioredoxin 2'-oxidoreductase | GDP + Thioredoxin → H2O + Thioredoxin disulfide + dGDP | cytoplasm | - | COBRAProtein255 [PMM0661] | -
ATP:dGDP phosphotransferase | ATP + dGDP → ADP + dGTP | cytoplasm | - | COBRAProtein14 [PMM0046] | -
2-Deoxyguanosine 5-triphosphate diphosphohydrolase | H2O + dGTP → Diphosphate + dGMP | cytoplasm | - | COBRAProtein113 [PMM0279] and COBRAProtein549 [PMM1684] and COBRAProtein209 [PMM0548] | -
2-Deoxyguanosine 5-monophosphate phosphohydrolase | H2O + dGMP ⇌ Orthophosphate + Deoxyguanosine | cytoplasm | - | COBRAProtein429 [PMM1271] | -
ATP:dGMP phosphotransferase | ATP + dGMP ⇌ ADP + dGDP | cytoplasm | - | COBRAProtein181 [PMM0467] | -
dGTP:pyruvate 2-O-phosphotransferase | Phosphoenolpyruvate + dGDP → Pyruvate + dGTP | cytoplasm | - | COBRAProtein332 [PMM0912] | -
2-Deoxyadenosine 5-monophosphate phosphohydrolase | H2O + dAMP ⇌ Orthophosphate + Deoxyadenosine | cytoplasm | - | COBRAProtein429 [PMM1271] | -

Genes: COBRAProtein503, COBRAProtein429, COBRAProtein389, COBRAProtein14, COBRAProtein181, COBRAProtein76, COBRAProtein113, COBRAProtein549, COBRAProtein209, COBRAProtein332, COBRAProtein3, COBRAProtein482, COBRAProtein108, COBRAProtein370, COBRAProtein192, COBRAProtein10, COBRAProtein255, COBRAProtein177, COBRAProtein322, COBRAProtein360, COBRAProtein457, COBRAProtein513, COBRAProtein458, COBRAProtein2, COBRAProtein288, COBRAProtein289, COBRAProtein264, COBRAProtein61